One subsystem of . (ModelSEED/MicrobiomeNotebooks), a genome-scale metabolic model of Oscillibacter sp. KLE 1728: 10 reactions and 7 genes.
The model file names no subsystems; reactions are grouped by the subsystem or pathway that their identifiers have in BiGG, VMH, KEGG or MetaCyc, so a group may be only a fragment of its pathway.

- NADP + 2-C-methyl-D-erythritol4-phosphate <=> NADPH + H+ + 1-deoxy-D-xylulose5-phosphate in the cytosol. 1-Deoxy-D-xylulose-5-phosphate isomeroreductase (EC 1.1.1.267), encoded by NMLDCG_15320.
- NADH + H+ + 1-Hydroxy-2-methyl-2-butenyl 4-diphosphate => H2O + NAD + DMAPP in the cytosol. 1-hydroxy-2-methyl-2-(E)-butenyl 4-diphosphate reductase (dmpp) (EC 1.17.1.2), encoded by NMLDCG_15810.
- Isopentenyldiphosphate + DMAPP => PPi + H+ + Geranyldiphosphate in the cytosol. Dimethylallyl-diphosphate:isopentenyl-diphosphate (EC 2.5.1.1), no gene assigned.
- Isopentenyldiphosphate + Geranyldiphosphate => PPi + H+ + Farnesyldiphosphate in the cytosol. Geranyl-diphosphate:isopentenyl-diphosphate geranyltrans-transferase (EC 2.5.1.10), encoded by NMLDCG_16590.
- 4 Isopentenyldiphosphate + Farnesyldiphosphate => 4 PPi + 4 H+ + all-trans-Heptaprenyl diphosphate in the cytosol. (2E,6E)-farnesyl-diphosphate:isopentenyl-diphosphate farnesyltranstransferase (adding 4 isopentenyl units) (EC 2.5.1.30), encoded by NMLDCG_01605.
- Isopentenyldiphosphate + Farnesyldiphosphate => PPi + H+ + Geranylgeranyl diphosphate in the cytosol. trans,trans-Farnesyl-diphosphate:isopentenyl-diphosphate farnesyltranstransferase (EC 2.5.1.29), no gene assigned.
- CTP + 2-C-methyl-D-erythritol4-phosphate => PPi + 4--cytidine5-diphospho-2-C-methyl-D-erythritol in the cytosol. CTP: 2-C-Methyl-D-erythritol 4-phosphate cytidylyltransferase (EC 2.7.7.60), encoded by NMLDCG_15825.
- ATP + 4--cytidine5-diphospho-2-C-methyl-D-erythritol => ADP + H+ + 2-phospho-4--cytidine5-diphospho-2-C-methyl-D-erythritol in the cytosol. ATP:4-(Cytidine 5'-diphospho)-2-C-methyl-D-erythritol 2-phosphotransferase (EC 2.7.1.148), encoded by NMLDCG_17345.
- 2-phospho-4--cytidine5-diphospho-2-C-methyl-D-erythritol <=> CMP + 2-C-methyl-D-erythritol2-4-cyclodiphosphate in the cytosol. 2-Phospho-4-(cytidine 5'-diphospho)-2-C-methyl-D-erythritol CMP-lyase (cyclizing) (EC 4.6.1.12), encoded by NMLDCG_15830.
- NADPH + H+ + 1-Hydroxy-2-methyl-2-butenyl 4-diphosphate => H2O + NADP + Isopentenyldiphosphate in the cytosol. isopentenyl-diphosphate:NAD(P)+ oxidoreductase (EC 1.17.1.2), encoded by NMLDCG_15810.

Genes: NMLDCG_15320, NMLDCG_15830, NMLDCG_17345, NMLDCG_15810, NMLDCG_15825, NMLDCG_16590, NMLDCG_01605

Subsystem: Terpenoid backbone biosynthesis